A KEGG organism pathway
Organism: Dehalobacter sp. DCA (Prokaryotes > Bacteria > Clostridia > Dehalobacter)
Genes are placed on KEGG's reference pathway by orthology. The organism may not use every step.

## Reaction sequence 1
Step 1: CO2 <=> CO. CO + H2O + 2 Oxidized ferredoxin <=> CO2 + 2 Reduced ferredoxin + 2 H+ (R07157, EC 1.2.7.4). Catalysed by anaerobic carbon-monoxide dehydrogenase catalytic subunit: cooS1 (DHBDCA_p230).
Step 2: From the substrate of step 1: CO2 <=> Formate. Formate + NADP+ <=> CO2 + NADPH + H+ (R00134, EC 1.17.1.10). Catalysed by formate dehydrogenase (NADP+) alpha subunit: DHBDCA_p1614.
Step 3: Formate + Tetrahydrofolate <=> 10-Formyltetrahydrofolate. Tetrahydrofolate + Formate + ATP <=> ADP + Orthophosphate + 10-Formyltetrahydrofolate (R00943, EC 6.3.4.3). Catalysed by formate--tetrahydrofolate ligase: DHBDCA_p235.
Step 4: 10-Formyltetrahydrofolate <=> 5,10-Methenyltetrahydrofolate. 5,10-Methenyltetrahydrofolate + H2O <=> 10-Formyltetrahydrofolate + H+ (R01655, EC 3.5.4.9). Catalysed by methylenetetrahydrofolate dehydrogenase (NADP+) / methenyltetrahydrofolate cyclohydrolase: DHBDCA_p233.
Step 5: 5,10-Methenyltetrahydrofolate <=> 5,10-Methylenetetrahydrofolate. 5,10-Methylenetetrahydrofolate + NADP+ <=> 5,10-Methenyltetrahydrofolate + NADPH (R01220, EC 1.5.1.5). Catalysed by methylenetetrahydrofolate dehydrogenase (NADP+) / methenyltetrahydrofolate cyclohydrolase: DHBDCA_p233.
Step 6: 5,10-Methylenetetrahydrofolate <=> 5-Methyltetrahydrofolate. 5-Methyltetrahydrofolate + NAD+ <=> 5,10-Methylenetetrahydrofolate + NADH + H+ (R07168, EC 1.5.1.54). Catalysed by methylenetetrahydrofolate reductase (NADH): DHBDCA_p2183, DHBDCA_p2312, DHBDCA_p237.
Step 7: CO + 5-Methyltetrahydrofolate <=> Tetrahydrofolate + Acetyl-CoA. 5-Methyltetrahydrofolate + Co(I) corrinoid protein + H+ <=> Methyl-Co(III) corrinoid protein + Tetrahydrofolate (R02289, EC 2.1.1.258). Catalysed by 5-methyltetrahydrofolate corrinoid/iron sulfur protein methyltransferase: DHBDCA_p1157, DHBDCA_p2017, DHBDCA_p225, DHBDCA_p232, DHBDCA_p2404. Then: Acetyl-CoA + Co(I) corrinoid protein + H+ <=> CO + Methyl-Co(III) corrinoid protein + CoA (R08433, EC 2.3.1.169). Catalysed by acetyl-CoA synthase: DHBDCA_p224. Alternatively: Tetrahydrofolate + Acetyl-CoA <=> 5-Methyltetrahydrofolate + CoA + CO (R10243, EC 2.1.1.258, 2.3.1.169). Catalysed by acetyl-CoA decarbonylase/synthase, CODH/ACS complex subunit delta: acsD (DHBDCA_p227); acetyl-CoA decarbonylase/synthase, CODH/ACS complex subunit gamma: acsC (DHBDCA_p226); acetyl-CoA synthase: DHBDCA_p224; 5-methyltetrahydrofolate corrinoid/iron sulfur protein methyltransferase: DHBDCA_p1157, DHBDCA_p2017, DHBDCA_p225, DHBDCA_p232, DHBDCA_p2404.

## Reaction sequence 2
Step 1: D-Fructose 6-phosphate + D-Glyceraldehyde 3-phosphate <=> D-Erythrose 4-phosphate + D-Xylulose 5-phosphate (R01067, EC 2.2.1.1). Catalysed by transketolase: DHBDCA_p1560, DHBDCA_p1561, DHBDCA_p2851, DHBDCA_p2852.
Step 2: D-Erythrose 4-phosphate + D-Fructose 6-phosphate <=> Sedoheptulose 7-phosphate + D-Glyceraldehyde 3-phosphate. Sedoheptulose 7-phosphate + D-Glyceraldehyde 3-phosphate <=> D-Erythrose 4-phosphate + D-Fructose 6-phosphate (R08575, EC 2.2.1.2). Catalysed by transaldolase: DHBDCA_p2897.
Step 3: Sedoheptulose 7-phosphate + D-Glyceraldehyde 3-phosphate <=> D-Ribose 5-phosphate + D-Xylulose 5-phosphate (R01641, EC 2.2.1.1). Catalysed by transketolase: DHBDCA_p1560, DHBDCA_p1561, DHBDCA_p2851, DHBDCA_p2852.
Step 4: D-Xylulose 5-phosphate <=> D-Ribulose 5-phosphate. D-Ribulose 5-phosphate <=> D-Xylulose 5-phosphate (R01529, EC 5.1.3.1). Catalysed by ribulose-phosphate 3-epimerase: DHBDCA_p2168.
Step 5: D-Ribulose 5-phosphate <=> D-Ribose 5-phosphate. D-Ribose 5-phosphate <=> D-Ribulose 5-phosphate (R01056, EC 5.3.1.6). Catalysed by ribose 5-phosphate isomerase B: DHBDCA_p2888.

## Reaction sequence 3
Step 1: Acetyl-CoA <=> Acetyl phosphate. Acetyl-CoA + Orthophosphate <=> CoA + Acetyl phosphate (R00230, EC 2.3.1.8). Catalysed by putative phosphotransacetylase: pduL (DHBDCA_p1458).
Step 2: Acetyl phosphate <=> Acetate. ATP + Acetate <=> ADP + Acetyl phosphate (R00315, EC 2.7.2.1). Catalysed by acetate kinase: ackA (DHBDCA_p2152).

## Reaction sequence 4 (genes listed for only part of it)
Step 1: CO2 + D-Ribulose 1,5-bisphosphate <=> 3-Phospho-D-glycerate. Reaction R00024. No gene is listed for this step.
Step 2: 3-Phospho-D-glycerate <=> 3-Phospho-D-glyceroyl phosphate. ATP + 3-Phospho-D-glycerate <=> ADP + 3-Phospho-D-glyceroyl phosphate (R01512, EC 2.7.2.3). Catalysed by phosphoglycerate kinase: DHBDCA_p2823.
Step 3: 3-Phospho-D-glyceroyl phosphate <=> D-Glyceraldehyde 3-phosphate. D-Glyceraldehyde 3-phosphate + Orthophosphate + NAD+ <=> 3-Phospho-D-glyceroyl phosphate + NADH + H+ (R01061, EC 1.2.1.12). Catalysed by glyceraldehyde 3-phosphate dehydrogenase (phosphorylating): DHBDCA_p594.
Step 4: D-Glyceraldehyde 3-phosphate <=> Glycerone phosphate (R01015, EC 5.3.1.1). Catalysed by triosephosphate isomerase (TIM): tpiA (DHBDCA_p2822).
Step 5: D-Glyceraldehyde 3-phosphate + Glycerone phosphate <=> D-Fructose 1,6-bisphosphate. D-Fructose 1,6-bisphosphate <=> Glycerone phosphate + D-Glyceraldehyde 3-phosphate (R01068, EC 4.1.2.13). Catalysed by fructose-bisphosphate aldolase, class II: DHBDCA_p2804.
Step 6: D-Fructose 1,6-bisphosphate <=> D-Fructose 6-phosphate. D-Fructose 1,6-bisphosphate + H2O <=> D-Fructose 6-phosphate + Orthophosphate (R00762, EC 3.1.3.11). Catalysed by fructose-1,6-bisphosphatase II: glpX (DHBDCA_p2896).
Step 7: D-Fructose 6-phosphate + D-Glyceraldehyde 3-phosphate <=> D-Erythrose 4-phosphate + D-Xylulose 5-phosphate. Reaction R01067 (DHBDCA_p1560, DHBDCA_p1561, DHBDCA_p2851, DHBDCA_p2852), as in step 1 of reaction sequence 2.
Step 8: D-Erythrose 4-phosphate + Glycerone phosphate <=> Sedoheptulose 1,7-bisphosphate. Sedoheptulose 1,7-bisphosphate <=> Glycerone phosphate + D-Erythrose 4-phosphate (R01829, EC 4.1.2.13). Catalysed by fructose-bisphosphate aldolase, class II: DHBDCA_p2804.
Step 9: From the product of step 7: D-Erythrose 4-phosphate + D-Fructose 6-phosphate <=> Sedoheptulose 7-phosphate + D-Glyceraldehyde 3-phosphate. Reaction R08575 (DHBDCA_p2897), as in step 2 of reaction sequence 2.
Step 10: From the product of step 8: Sedoheptulose 1,7-bisphosphate <=> Sedoheptulose 7-phosphate. Reaction R01845. No gene is listed for this step.
Step 11: Sedoheptulose 7-phosphate + D-Glyceraldehyde 3-phosphate <=> D-Ribose 5-phosphate + D-Xylulose 5-phosphate. Reaction R01641 (DHBDCA_p1560, DHBDCA_p1561, DHBDCA_p2851, DHBDCA_p2852), as in step 3 of reaction sequence 2.
Step 12: D-Ribose 5-phosphate <=> D-Ribulose 5-phosphate. Reaction R01056 (DHBDCA_p2888), as in step 5 of reaction sequence 2.
Step 13: From the product of step 11: D-Xylulose 5-phosphate <=> D-Ribulose 5-phosphate. Reaction R01529 (DHBDCA_p2168), as in step 4 of reaction sequence 2.
Step 14: D-Ribulose 5-phosphate <=> D-Ribulose 1,5-bisphosphate. Reaction R01523. No gene is listed for this step.

## Reaction sequence 5 (genes listed for only part of it)
Step 1: Acetyl-CoA <=> Pyruvate. 2 Reduced ferredoxin + Acetyl-CoA + CO2 + 2 H+ <=> 2 Oxidized ferredoxin + Pyruvate + CoA (R01196, EC 1.2.7.1, 1.2.7.11). Catalysed by 2-oxoglutarate/2-oxoacid ferredoxin oxidoreductase subunit alpha: DHBDCA_p923; 2-oxoglutarate/2-oxoacid ferredoxin oxidoreductase subunit beta: DHBDCA_p922; pyruvate-ferredoxin/flavodoxin oxidoreductase: DHBDCA_p207, DHBDCA_p2730. Alternatively: Pyruvate + CoA + Oxidized flavodoxin <=> Acetyl-CoA + CO2 + Reduced flavodoxin (R10866, EC 1.2.8.1). Catalysed by pyruvate-ferredoxin/flavodoxin oxidoreductase: DHBDCA_p207, DHBDCA_p2730.
Step 2: Pyruvate <=> Phosphoenolpyruvate. ATP + Pyruvate + Orthophosphate <=> AMP + Phosphoenolpyruvate + Diphosphate (R00206, EC 2.7.9.1). Catalysed by pyruvate, orthophosphate dikinase: DHBDCA_p2532.
Step 3: Phosphoenolpyruvate <=> Oxaloacetate. Reaction R00345. No gene is listed for this step.
  Alternative to steps 2-3: Pyruvate <=> Oxaloacetate. ATP + Pyruvate + HCO3- <=> ADP + Orthophosphate + Oxaloacetate (R00344, EC 6.4.1.1). Catalysed by pyruvate carboxylase: DHBDCA_p2302.
Step 4: Oxaloacetate <=> (S)-Malate. Reaction R00342. No gene is listed for this step.
Step 5: (S)-Malate <=> Fumarate. (S)-Malate <=> Fumarate + H2O (R01082, EC 4.2.1.2). Catalysed by fumarate hydratase subunit alpha: Fumarate hydratase class I (DHBDCA_p2641); fumarate hydratase subunit beta: Fumarate hydratase class I (DHBDCA_p2640).
Step 6: Fumarate <=> Succinate. Reaction R02164 or R00402. No gene is listed for this step.
Step 7: Succinate <=> Succinyl-CoA. ATP + Succinate + CoA <=> ADP + Orthophosphate + Succinyl-CoA (R00405, EC 6.2.1.5). Catalysed by succinyl-CoA synthetase alpha subunit: sucD2 (DHBDCA_p333); succinyl-CoA synthetase beta subunit: sucC (DHBDCA_p331).
Step 8: Succinyl-CoA <=> 2-Oxoglutarate. 2 Reduced ferredoxin + Succinyl-CoA + CO2 + 2 H+ <=> 2 Oxidized ferredoxin + 2-Oxoglutarate + CoA (R01197, EC 1.2.7.11, 1.2.7.3). Catalysed by 2-oxoglutarate/2-oxoacid ferredoxin oxidoreductase subunit alpha: DHBDCA_p923; 2-oxoglutarate/2-oxoacid ferredoxin oxidoreductase subunit beta: DHBDCA_p922; 2-oxoglutarate ferredoxin oxidoreductase subunit delta: DHBDCA_p924; 2-oxoglutarate ferredoxin oxidoreductase subunit gamma: DHBDCA_p921.
Step 9: 2-Oxoglutarate <=> Isocitrate. Isocitrate + NADP+ <=> 2-Oxoglutarate + CO2 + NADPH + H+ (R00267, EC 1.1.1.42). Catalysed by isocitrate dehydrogenase: DHBDCA_p1040.
Step 10: Isocitrate <=> cis-Aconitate. Isocitrate <=> cis-Aconitate + H2O (R01900, EC 4.2.1.3). Catalysed by aconitate hydratase: DHBDCA_p937.
Step 11: cis-Aconitate <=> Citrate. Citrate <=> cis-Aconitate + H2O (R01325, EC 4.2.1.3). Catalysed by aconitate hydratase: DHBDCA_p937.
Step 12: Citrate <=> (3S)-Citryl-CoA. Reaction R01322. No gene is listed for this step.
Step 13: (3S)-Citryl-CoA <=> Oxaloacetate + Acetyl-CoA. Reaction R00354. No gene is listed for this step.

## Reaction sequence 6 (genes listed for only part of it)
Step 1: beta-D-Glucose 6-phosphate <=> D-Glucono-1,5-lactone 6-phosphate. Reaction R02736 or R10907. No gene is listed for this step.
Step 2: D-Glucono-1,5-lactone 6-phosphate <=> 6-Phospho-D-gluconate. Reaction R02035. No gene is listed for this step.
Step 3: 6-Phospho-D-gluconate <=> D-Ribulose 5-phosphate. Reaction R01528 or R10221. No gene is listed for this step.
Step 4: D-Ribulose 5-phosphate <=> D-Xylulose 5-phosphate. Reaction R01529 (DHBDCA_p2168), as in step 4 of reaction sequence 2.
Step 5: From the product of step 3: D-Ribulose 5-phosphate <=> D-Ribose 5-phosphate. Reaction R01056 (DHBDCA_p2888), as in step 5 of reaction sequence 2.
Step 6: D-Ribose 5-phosphate + D-Xylulose 5-phosphate <=> Sedoheptulose 7-phosphate + D-Glyceraldehyde 3-phosphate. Reaction R01641 (DHBDCA_p1560, DHBDCA_p1561, DHBDCA_p2851, DHBDCA_p2852), as in step 3 of reaction sequence 2.
Step 7: Sedoheptulose 7-phosphate + D-Glyceraldehyde 3-phosphate <=> D-Erythrose 4-phosphate + D-Fructose 6-phosphate. Reaction R08575 (DHBDCA_p2897), as in step 2 of reaction sequence 2.
Step 8: D-Erythrose 4-phosphate + D-Xylulose 5-phosphate <=> D-Fructose 6-phosphate + D-Glyceraldehyde 3-phosphate. Reaction R01067 (DHBDCA_p1560, DHBDCA_p1561, DHBDCA_p2851, DHBDCA_p2852), as in step 1 of reaction sequence 2.
Step 9: D-Fructose 6-phosphate <=> alpha-D-Glucose 6-phosphate. alpha-D-Glucose 6-phosphate <=> D-Fructose 6-phosphate (R13199, EC 5.3.1.9). Catalysed by glucose-6-phosphate isomerase: DHBDCA_p2784.
Step 10: alpha-D-Glucose 6-phosphate <=> beta-D-Glucose 6-phosphate (R02739, EC 5.3.1.9). Catalysed by glucose-6-phosphate isomerase: DHBDCA_p2784.

## Further reactions
  Acetyl-CoA <=> Malonyl-CoA. ATP + Acetyl-CoA + HCO3- <=> ADP + Orthophosphate + Malonyl-CoA (R00742, EC 6.4.1.2). Catalysed by acetyl-CoA carboxylase, biotin carboxylase subunit: accC (DHBDCA_p2707); acetyl-CoA carboxylase carboxyl transferase subunit alpha: accA (DHBDCA_p2705); acetyl-CoA carboxylase carboxyl transferase subunit beta: accD (DHBDCA_p2706); acetyl-CoA carboxylase biotin carboxyl carrier protein: accB (DHBDCA_p2709).
  2-Hydroxymuconate <=> gamma-Oxalocrotonate (R03966, EC 5.3.2.6). Catalysed by 4-oxalocrotonate tautomerase: DHBDCA_p1013.
  4-Hydroxy-2-oxopentanoate <=> Pyruvate + Acetaldehyde. Acetaldehyde + Pyruvate <=> 4-Hydroxy-2-oxopentanoate (R00750, EC 4.1.3.39). Catalysed by 4-hydroxy 2-oxovalerate aldolase: DHBDCA_p524.
  2-Hydroxy-5-methyl-cis,cis-muconate <=> 2-Oxo-5-methyl-cis-muconate (R05389, EC 5.3.2.6). Catalysed by 4-oxalocrotonate tautomerase: DHBDCA_p1013.
  Oxaloacetate + Acetyl-CoA <=> Citrate. Citrate + CoA <=> Acetyl-CoA + H2O + Oxaloacetate (R00351, EC 2.3.3.1). Catalysed by citrate synthase: DHBDCA_p2701, DHBDCA_p2801.
  Isocitrate <=> Oxalosuccinate. Isocitrate + NADP+ <=> Oxalosuccinate + NADPH + H+ (R01899, EC 1.1.1.42). Catalysed by isocitrate dehydrogenase: DHBDCA_p1040.
  Oxalosuccinate <=> 2-Oxoglutarate. Oxalosuccinate <=> 2-Oxoglutarate + CO2 (R00268, EC 1.1.1.42). Catalysed by isocitrate dehydrogenase: DHBDCA_p1040.
  2-Oxoglutarate <=> L-Glutamate. L-Glutamate + NADP+ + H2O <=> 2-Oxoglutarate + Ammonia + NADPH + H+ (R00248, EC 1.4.1.13, 1.4.1.4). Catalysed by glutamate dehydrogenase (NADP+): DHBDCA_p1648; glutamate synthase (NADPH) large chain: DHBDCA_p1647; glutamate synthase (NADPH) small chain: DHBDCA_p1646, DHBDCA_p2228, DHBDCA_p453.
  Glycine <=> L-Serine. 5,10-Methylenetetrahydrofolate + Glycine + H2O <=> Tetrahydrofolate + L-Serine (R00945, EC 2.1.2.1). Catalysed by glycine hydroxymethyltransferase: DHBDCA_p2885.
  Hydroxypyruvate <=> D-Glycerate. D-Glycerate + NAD+ <=> Hydroxypyruvate + NADH + H+ (R01388, EC 1.1.1.29). Catalysed by glycerate dehydrogenase: DHBDCA_p959.
  D-Glycerate <=> 2-Phospho-D-glycerate. D-Glycerate + ATP <=> 2-Phospho-D-glycerate + ADP (R08572, EC 2.7.1.165). Catalysed by glycerate 2-kinase: DHBDCA_p960.
  2-Phospho-D-glycerate <=> Phosphoenolpyruvate. 2-Phospho-D-glycerate <=> Phosphoenolpyruvate + H2O (R00658, EC 4.2.1.11). Catalysed by enolase 1/2/3: DHBDCA_p2820.
  Phenylacetic acid <=> Phenylacetyl-CoA. ATP + Phenylacetic acid + CoA <=> AMP + Diphosphate + Phenylacetyl-CoA (R02539, EC 6.2.1.30). Catalysed by phenylacetate-CoA ligase: DHBDCA_p1433, Phenylacetate-coenzyme A ligase (DHBDCA_p653).
  CO2 <=> Formylmethanofuran. Formylmethanofuran + 2 Oxidized ferredoxin + H2O <=> Methanofuran + 2 Reduced ferredoxin + CO2 + 2 H+ (R03015, EC 1.2.7.12). Catalysed by formylmethanofuran dehydrogenase subunit E: DHBDCA_p2214.
  5-Methyl-5,6,7,8-tetrahydromethanopterin + Coenzyme M => 2-(Methylthio)ethanesulfonate. 5-Methyl-5,6,7,8-tetrahydromethanopterin + Coenzyme M + 2 Sodium cation(side 1) <=> 5,6,7,8-Tetrahydromethanopterin + 2-(Methylthio)ethanesulfonate + 2 Sodium cation(side 2) (R04347, EC 7.2.1.4). Catalysed by tetrahydromethanopterin S-methyltransferase subunit H: DHBDCA_p634.
  Acetate <=> Acetyl-CoA. ATP + Acetate + CoA <=> AMP + Diphosphate + Acetyl-CoA (R00235, EC 6.2.1.1). Catalysed by acetyl-CoA synthetase: acsA (DHBDCA_p375), DHBDCA_p673, DHBDCA_p919.
  Acetyl-CoA <=> 5-Methyl-5,6,7,8-tetrahydromethanopterin. Acetyl-CoA + 5,6,7,8-Tetrahydromethanopterin <=> CoA + 5-Methyl-5,6,7,8-tetrahydromethanopterin + CO (R09096). Catalysed by acetyl-CoA decarbonylase/synthase, CODH/ACS complex subunit delta: acsD; acetyl-CoA decarbonylase/synthase, CODH/ACS complex subunit gamma: acsC.
  L-Aspartate <=> 4-Phospho-L-aspartate. ATP + L-Aspartate <=> ADP + 4-Phospho-L-aspartate (R00480, EC 2.7.2.4). Catalysed by aspartate kinase: DHBDCA_p2050.
  4-Phospho-L-aspartate <=> L-Aspartate 4-semialdehyde. L-Aspartate 4-semialdehyde + Orthophosphate + NADP+ <=> 4-Phospho-L-aspartate + NADPH + H+ (R02291, EC 1.2.1.11). Catalysed by aspartate-semialdehyde dehydrogenase: DHBDCA_p2051.
  L-Ribulose 5-phosphate <=> D-Xylulose 5-phosphate (R05850, EC 5.1.3.4). Catalysed by L-ribulose-5-phosphate 4-epimerase: DHBDCA_p1019.
  Trimethylamine <=> 2-(Methylthio)ethanesulfonate. Trimethylamine + Coenzyme M <=> 2-(Methylthio)ethanesulfonate + Dimethylamine (R09124, EC 2.1.1.247, 2.1.1.250). Catalysed by trimethylamine corrinoid protein: DHBDCA_p1172.
  D-Altronate <=> 2-Dehydro-3-deoxy-D-gluconate. D-Altronate <=> 2-Dehydro-3-deoxy-D-gluconate + H2O (R01540, EC 4.2.1.7). Catalysed by altronate hydrolase: DHBDCA_p1211; altronate dehydratase small subunit: DHBDCA_p1212.
  D-Fructose 6-phosphate <=> D-Fructose 1,6-bisphosphate. ATP + D-Fructose 6-phosphate <=> ADP + D-Fructose 1,6-bisphosphate (R00756, EC 2.7.1.11). Catalysed by 6-phosphofructokinase 1: DHBDCA_p813.
  3'-Phosphoadenylyl sulfate <=> Sulfite. Thioredoxin + 3'-Phosphoadenylyl sulfate <=> Thioredoxin disulfide + Sulfite + Adenosine 3',5'-bisphosphate (R02021, EC 1.8.4.8). Catalysed by phosphoadenosine phosphosulfate reductase: DHBDCA_p2458.
  CO <=> Acetyl-CoA. Acetyl-CoA + Tetrahydrosarcinapterin <=> CoA + 5-Methyl-H4SPT + CO (R10219). Catalysed by acetyl-CoA decarbonylase/synthase, CODH/ACS complex subunit delta: acsD; acetyl-CoA decarbonylase/synthase, CODH/ACS complex subunit gamma: acsC.
  Thiosulfate <=> Tetrathionate. 2 Thiosulfate + Decylubiquinone <=> Tetrathionate + Decylubiquinol (R07177, EC 1.8.5.2). Catalysed by thiosulfate dehydrogenase (quinone) large subunit: DHBDCA_p2424, DHBDCA_p768.
  Acetaldehyde <=> Acetate. Acetaldehyde + NAD+ + H2O <=> Acetate + NADH + H+ (R00710, EC 1.2.1.3). Catalysed by aldehyde dehydrogenase (NAD+): DHBDCA_p2394.
  Acetylene <=> Ethylene. Acetylene + Reduced ferredoxin + 2 H+ + ATP + H2O <=> Ethylene + Oxidized ferredoxin + ADP + Orthophosphate (R05496, EC 1.18.6.1). Catalysed by nitrogenase molybdenum-iron protein alpha chain: nifD (DHBDCA_p2005); nitrogenase iron protein NifH: nifH (DHBDCA_p2006); nitrogenase molybdenum-iron protein beta chain: nifK (DHBDCA_p2004).
  Glycolate <=> Glyoxylate. Glycolate + NAD+ <=> Glyoxylate + NADH + H+ (R00717, EC 1.1.1.29). Catalysed by glycerate dehydrogenase: DHBDCA_p959.
  Pyruvate <=> Phosphoenolpyruvate. ATP + Pyruvate <=> ADP + Phosphoenolpyruvate (R00200, EC 2.7.1.40). Catalysed by pyruvate kinase: DHBDCA_p595.
  Pyruvate <=> Acetyl-CoA. Pyruvate + CoA + NAD+ <=> Acetyl-CoA + CO2 + NADH + H+ (R00209, EC 1.2.1.104). Catalysed by dihydrolipoyl dehydrogenase: DHBDCA_p152.
  Pyruvate <=> Acetyl-CoA. Acetyl-CoA + Formate <=> CoA + Pyruvate (R00212, EC 2.3.1.54). Catalysed by formate C-acetyltransferase: DHBDCA_p2273.
  L-Glutamate <=> L-Glutamine. 2 L-Glutamate + NADP+ <=> L-Glutamine + 2-Oxoglutarate + NADPH + H+ (R00114, EC 1.4.1.13). Catalysed by glutamate synthase (NADPH) large chain: DHBDCA_p1647; glutamate synthase (NADPH) small chain: DHBDCA_p1646, DHBDCA_p2228, DHBDCA_p453.
  2-Oxoglutarate <=> Succinyl-CoA. 2-Oxoglutarate + CoA + NAD+ <=> Succinyl-CoA + CO2 + NADH + H+ (R08549, EC 1.2.1.105). Catalysed by dihydrolipoyl dehydrogenase: DHBDCA_p152.
  L-Glutamyl-tRNA(Glu) <=> (S)-4-Amino-5-oxopentanoate. L-Glutamyl-tRNA(Glu) + NADPH + H+ <=> (S)-4-Amino-5-oxopentanoate + tRNA(Glu) + NADP+ (R04109, EC 1.2.1.70). Catalysed by glutamyl-tRNA reductase: hemA1 (DHBDCA_p2935).
  (S)-4-Amino-5-oxopentanoate <=> 5-Aminolevulinate. 5-Aminolevulinate <=> (S)-4-Amino-5-oxopentanoate (R02272, EC 5.4.3.8). Catalysed by glutamate-1-semialdehyde 2,1-aminomutase: hemL1 (DHBDCA_p2929).
  5-Aminolevulinate <=> Porphobilinogen. 2 5-Aminolevulinate <=> Porphobilinogen + 2 H2O (R00036, EC 4.2.1.24). Catalysed by porphobilinogen synthase: hemB (DHBDCA_p2930).
  Porphobilinogen <=> Hydroxymethylbilane. 4 Porphobilinogen + H2O <=> Hydroxymethylbilane + 4 Ammonia (R00084, EC 2.5.1.61). Catalysed by hydroxymethylbilane synthase: hemC (DHBDCA_p2932).
  Hydroxymethylbilane <=> Uroporphyrinogen III. Hydroxymethylbilane <=> Uroporphyrinogen III + H2O (R03165, EC 4.2.1.75). Catalysed by uroporphyrinogen III methyltransferase / synthase: hemD (DHBDCA_p2931).
  Uroporphyrinogen III <=> Precorrin 2. 2 S-Adenosyl-L-methionine + Uroporphyrinogen III <=> 2 S-Adenosyl-L-homocysteine + Precorrin 2 (R03194, EC 2.1.1.107). Catalysed by uroporphyrinogen III methyltransferase / synthase: hemD.
  3-Phospho-D-glycerate <=> 3-Phosphonooxypyruvate. 3-Phospho-D-glycerate + NAD+ <=> 3-Phosphonooxypyruvate + NADH + H+ (R01513, EC 1.1.1.95). Catalysed by D-3-phosphoglycerate dehydrogenase / 2-oxoglutarate reductase: DHBDCA_p2027, DHBDCA_p2107.
  D-Ribose 5-phosphate <=> 5-Phospho-alpha-D-ribose 1-diphosphate. ATP + D-Ribose 5-phosphate <=> AMP + 5-Phospho-alpha-D-ribose 1-diphosphate (R01049, EC 2.7.6.1). Catalysed by ribose-phosphate pyrophosphokinase: DHBDCA_p262.
  L-Serine <=> O-Acetyl-L-serine. L-Serine + Acetyl-CoA <=> O-Acetyl-L-serine + CoA (R00586, EC 2.3.1.30). Catalysed by serine O-acetyltransferase: DHBDCA_p1744.
  Hydrogen sulfide + O-Acetyl-L-serine <=> Acetate + L-Cysteine. O-Acetyl-L-serine + Hydrogen sulfide <=> L-Cysteine + Acetate (R00897, EC 2.5.1.47). Catalysed by cysteine synthase: DHBDCA_p1742, DHBDCA_p1755.
  L-Serine <=> 5,10-Methylenetetrahydromethanopterin. L-Serine + 5,6,7,8-Tetrahydromethanopterin <=> 5,10-Methylenetetrahydromethanopterin + Glycine + H2O (R09099, EC 2.1.2.1). Catalysed by glycine hydroxymethyltransferase: DHBDCA_p2885.
  2-Phospho-D-glycerate <=> 3-Phospho-D-glycerate (R01518, EC 5.4.2.12). Catalysed by 2,3-bisphosphoglycerate-independent phosphoglycerate mutase: DHBDCA_p2821; 2,3-bisphosphoglycerate-independent phosphoglycerate mutase: DHBDCA_p743.
  alpha-D-Glucose 6-phosphate <=> beta-D-Fructose 6-phosphate (R02740, EC 5.3.1.9). Catalysed by glucose-6-phosphate isomerase: DHBDCA_p2784.
  4-Hydroxybenzoate <=> Phenol. 4-Hydroxybenzoate <=> Phenol + CO2 (R01238, EC 4.1.1.61). Catalysed by flavin prenyltransferase: DHBDCA_p1123.
  Formate <=> CO2. Formate + NAD+ <=> H+ + CO2 + NADH (R00519, EC 1.17.1.9). Catalysed by formate dehydrogenase major subunit: DHBDCA_p868; formate dehydrogenase iron-sulfur subunit: DHBDCA_p866; formate dehydrogenase subunit gamma: DHBDCA_p865.
  Formylmethanofuran <=> Formate. Formylmethanofuran + H2O <=> Formate + Methanofuran (R08060, EC 1.2.7.12). Catalysed by formylmethanofuran dehydrogenase subunit E: DHBDCA_p2214.
  Links Coenzyme M + 5-Methyl-H4SPT and 2-(Methylthio)ethanesulfonate + Tetrahydrosarcinapterin. 5-Methyl-H4SPT + Coenzyme M + 2 Sodium cation(side 1) <=> Tetrahydrosarcinapterin + 2-(Methylthio)ethanesulfonate + 2 Sodium cation(side 2) (R12291, EC 7.2.1.4). Catalysed by tetrahydromethanopterin S-methyltransferase subunit H: DHBDCA_p634.
  Methylamine <=> N-Methyl-L-glutamate. Methylamine + L-Glutamate <=> Ammonia + N-Methyl-L-glutamate (R01586, EC 2.1.1.21). Catalysed by methylamine---glutamate N-methyltransferase subunit C: DHBDCA_p631.
  L-Aspartate 4-semialdehyde <=> (2S,4S)-4-Hydroxy-2,3,4,5-tetrahydrodipicolinate. L-Aspartate 4-semialdehyde + Pyruvate <=> (2S,4S)-4-Hydroxy-2,3,4,5-tetrahydrodipicolinate + H2O (R10147, EC 4.3.3.7). Catalysed by 4-hydroxy-tetrahydrodipicolinate synthase: DHBDCA_p2049.
  Ammonia <=> L-Glutamine. ATP + L-Glutamate + Ammonia <=> ADP + Orthophosphate + L-Glutamine (R00253, EC 6.3.1.2). Catalysed by glutamine synthetase: DHBDCA_p1677, DHBDCA_p815.
  3'-Phosphoadenylyl sulfate <=> Adenylyl sulfate. 3'-Phosphoadenylyl sulfate + H2O <=> Adenylyl sulfate + Orthophosphate (R00508, EC 3.1.3.7). Catalysed by bifunctional oligoribonuclease and PAP phosphatase NrnA: DHBDCA_p2068.
  Hydrogen sulfide <=> Polysulfide. n Hydrogen sulfide + n Quinone <=> Polysulfide + n Hydroquinone (R10152, EC 1.8.5.4). Catalysed by sulfide:quinone oxidoreductase: DHBDCA_p2132.
  Nitrogen <=> Ammonia. 16 ATP + Nitrogen + 8 Reduced ferredoxin + 8 H+ + 16 H2O <=> 16 Orthophosphate + 16 ADP + 8 Oxidized ferredoxin + 2 Ammonia + Hydrogen (R05185, EC 1.18.6.1). Catalysed by nitrogenase molybdenum-iron protein alpha chain: nifD; nitrogenase iron protein NifH: nifH; nitrogenase molybdenum-iron protein beta chain: nifK.
  D-Glucose 1-phosphate <=> UDP-glucose. UTP + D-Glucose 1-phosphate <=> Diphosphate + UDP-glucose (R00289, EC 2.7.7.9). Catalysed by UTP--glucose-1-phosphate uridylyltransferase: DHBDCA_p1056, DHBDCA_p2696.
  Ethanol <=> Acetaldehyde. Ethanol + NAD+ <=> Acetaldehyde + NADH + H+ (R00754, EC 1.1.1.1). Catalysed by alcohol dehydrogenase: DHBDCA_p2270.
  D-Fructose 1-phosphate <=> Glycerone phosphate. D-Fructose 1-phosphate <=> Glycerone phosphate + D-Glyceraldehyde (R02568, EC 4.1.2.13). Catalysed by fructose-bisphosphate aldolase, class II: DHBDCA_p2804.
  D-Glucose 1-phosphate <=> alpha-D-Glucose 6-phosphate (R00959, EC 5.4.2.2). Catalysed by phosphoglucomutase: DHBDCA_p2783; phosphomannomutase / phosphoglucomutase: DHBDCA_p1082.
  L-Homoserine <=> O-Phospho-L-homoserine. ATP + L-Homoserine <=> ADP + O-Phospho-L-homoserine (R01771, EC 2.7.1.39). Catalysed by homoserine kinase: DHBDCA_p910.
  O-Phospho-L-homoserine <=> L-Threonine. O-Phospho-L-homoserine + H2O <=> L-Threonine + Orthophosphate (R01466, EC 4.2.3.1). Catalysed by threonine synthase: DHBDCA_p372.
  L-Homoserine <=> L-Aspartate 4-semialdehyde. L-Homoserine + NAD+ <=> L-Aspartate 4-semialdehyde + NADH + H+ (R01773, EC 1.1.1.3). Catalysed by homoserine dehydrogenase: DHBDCA_p909.
  L-Homoserine <=> L-Aspartate 4-semialdehyde. L-Homoserine + NADP+ <=> L-Aspartate 4-semialdehyde + NADPH + H+ (R01775, EC 1.1.1.3). Catalysed by homoserine dehydrogenase: DHBDCA_p909.
  L-Homoserine <=> O-Succinyl-L-homoserine. Succinyl-CoA + L-Homoserine <=> CoA + O-Succinyl-L-homoserine (R01777, EC 2.3.1.46). Catalysed by homoserine O-succinyltransferase/O-acetyltransferase: DHBDCA_p1736.
  Androstenedione <=> Androsta-1,4-diene-3,17-dione. Androstenedione + Acceptor <=> Androsta-1,4-diene-3,17-dione + Reduced acceptor (R09884, EC 1.3.99.4). Catalysed by 3-oxosteroid 1-dehydrogenase: DHBDCA_p2416.
  N-Succinyl-LL-2,6-diaminoheptanedioate <=> LL-2,6-Diaminoheptanedioate. N-Succinyl-LL-2,6-diaminoheptanedioate + H2O <=> Succinate + LL-2,6-Diaminoheptanedioate (R02734, EC 3.5.1.18). Catalysed by succinyl-diaminopimelate desuccinylase: DHBDCA_p2201.
  LL-2,6-Diaminoheptanedioate <=> meso-2,6-Diaminoheptanedioate (R02735, EC 5.1.1.7). Catalysed by diaminopimelate epimerase: DHBDCA_p1441.
  meso-2,6-Diaminoheptanedioate <=> L-Lysine. meso-2,6-Diaminoheptanedioate <=> L-Lysine + CO2 (R00451, EC 4.1.1.20). Catalysed by diaminopimelate decarboxylase: DHBDCA_p516.
  D-Allose 6-phosphate <=> D-Allulose 6-phosphate (R09030, EC 5.3.1.6). Catalysed by ribose 5-phosphate isomerase B: DHBDCA_p2888.
  O-Phospho-L-serine <=> 3-Phosphonooxypyruvate. O-Phospho-L-serine + 2-Oxoglutarate <=> 3-Phosphonooxypyruvate + L-Glutamate (R04173, EC 2.6.1.52). Catalysed by phosphoserine aminotransferase: DHBDCA_p2028.
  2,3,4,5-Tetrahydrodipicolinate <=> (2S,4S)-4-Hydroxy-2,3,4,5-tetrahydrodipicolinate. 2,3,4,5-Tetrahydrodipicolinate + NAD+ + H2O <=> (2S,4S)-4-Hydroxy-2,3,4,5-tetrahydrodipicolinate + NADH + H+ (R04198, EC 1.17.1.8). Catalysed by 4-hydroxy-tetrahydrodipicolinate reductase: DHBDCA_p2054.
  2,3,4,5-Tetrahydrodipicolinate <=> (2S,4S)-4-Hydroxy-2,3,4,5-tetrahydrodipicolinate. 2,3,4,5-Tetrahydrodipicolinate + NADP+ + H2O <=> (2S,4S)-4-Hydroxy-2,3,4,5-tetrahydrodipicolinate + NADPH + H+ (R04199, EC 1.17.1.8). Catalysed by 4-hydroxy-tetrahydrodipicolinate reductase: DHBDCA_p2054.
  N-Succinyl-LL-2,6-diaminoheptanedioate <=> N-Succinyl-2-L-amino-6-oxoheptanedioate. N-Succinyl-LL-2,6-diaminoheptanedioate + 2-Oxoglutarate <=> N-Succinyl-2-L-amino-6-oxoheptanedioate + L-Glutamate (R04475, EC 2.6.1.17). Catalysed by acetylornithine/N-succinyldiaminopimelate aminotransferase: DHBDCA_p1846.
  Chloroacetaldehyde <=> Chloroacetic acid. Chloroacetaldehyde + NAD+ + H2O <=> Chloroacetic acid + NADH + H+ (R05286, EC 1.2.1.3). Catalysed by aldehyde dehydrogenase (NAD+): DHBDCA_p2394.
  Chloroacetic acid <=> Glycolate. Chloroacetic acid + H2O <=> Glycolate + Hydrochloric acid (R05287, EC 3.8.1.2). Catalysed by 2-haloacid dehalogenase: dehH2 (DHBDCA_p1169).
  trans-3-Chloro-2-propene-1-ol <=> trans-3-Chloroallyl aldehyde. trans-3-Chloro-2-propene-1-ol + NAD+ <=> trans-3-Chloroallyl aldehyde + NADH + H+ (R05233, EC 1.1.1.1). Catalysed by alcohol dehydrogenase: DHBDCA_p2270.
  trans-3-Chloroallyl aldehyde <=> trans-3-Chloroacrylic acid. trans-3-Chloroallyl aldehyde + H2O <=> trans-3-Chloroacrylic acid + 2 H+ (R05237, EC 1.2.1.3). Catalysed by aldehyde dehydrogenase (NAD+): DHBDCA_p2394.
  cis-3-Chloro-2-propene-1-ol <=> cis-3-Chloroallyl aldehyde. cis-3-Chloro-2-propene-1-ol + NAD+ <=> cis-3-Chloroallyl aldehyde + NADH + H+ (R05234, EC 1.1.1.1). Catalysed by alcohol dehydrogenase: DHBDCA_p2270.
  cis-3-Chloroallyl aldehyde <=> cis-3-Chloroacrylic acid. cis-3-Chloroallyl aldehyde + H2O <=> cis-3-Chloroacrylic acid + 2 H+ (R05238, EC 1.2.1.3). Catalysed by aldehyde dehydrogenase (NAD+): DHBDCA_p2394.
  1-Hydroxymethylnaphthalene <=> 1-Naphthaldehyde. 1-Hydroxymethylnaphthalene + NAD+ <=> 1-Naphthaldehyde + NADH + H+ (R06917, EC 1.1.1.1). Catalysed by alcohol dehydrogenase: DHBDCA_p2270.
  (2-Naphthyl)methanol <=> 2-Naphthaldehyde. (2-Naphthyl)methanol + NAD+ <=> 2-Naphthaldehyde + NADH + H+ (R06927, EC 1.1.1.1). Catalysed by alcohol dehydrogenase: DHBDCA_p2270.
  2,4-Diamino-6-nitrotoluene <=> 2,4-Diamino-6-hydroxylaminotoluene (R08034, EC 1.12.99.6, 1.2.7.4). Catalysed by anaerobic carbon-monoxide dehydrogenase catalytic subunit: cooS1; hydrogenase large subunit: DHBDCA_p1680, DHBDCA_p2118; hydrogenase small subunit: DHBDCA_p1679, DHBDCA_p1838, DHBDCA_p2119.
  Gallate <=> 1,2,3-Trihydroxybenzene. Gallate <=> 1,2,3-Trihydroxybenzene + CO2 (R03247, EC 4.1.1.59). Catalysed by gallate decarboxylase subunit D: DHBDCA_p1122.
  2,5-Furandicarboxylate <=> 2-Furoate. 2,5-Furandicarboxylate <=> 2-Furoate + CO2 (R10213). Catalysed by 2,5-furandicarboxylate decarboxylase 1: DHBDCA_p345.

Name of this pathway: Microbial metabolism in diverse environments - Dehalobacter sp. DCA
KEGG pathway ded01120
Class: Pathway map

## Modules complete in this genome
  Reductive acetyl-CoA pathway (Wood-Ljungdahl pathway) (M00377)
  Pentose phosphate pathway, non-oxidative phase, fructose-6P => ribose-5P (M00007)
  Phosphate acetyltransferase-acetate kinase pathway, acetyl-CoA => acetate (M00579)
  Nitrogen fixation, nitrogen => ammonia (M00175)
